Pathway: Protein processing in endoplasmic reticulum - Bradyrhizobium sp. SK17
KEGG pathway brk04141
Organism: Bradyrhizobium sp. SK17 (Prokaryotes > Bacteria > Alphaproteobacteria > Bradyrhizobium)
Genes are placed on KEGG's reference pathway by orthology. The organism may not use every step.
Class: Genetic Information Processing > Folding, sorting and degradation

The endoplasmic reticulum (ER) is a subcellular organelle where proteins are folded with the help of lumenal chaperones. Newly synthesized peptides enter the ER via the sec61 pore and are glycosylated. Correctly folded proteins are packaged into transport vesicles that shuttle them to the Golgi complex. Misfolded proteins are retained within the ER lumen in complex with molecular chaperones. Proteins that are terminally misfolded bind to BiP and are directed toward degradation through the proteasome in a process called ER-associated degradation (ERAD). Accumulation of misfolded proteins in the ER causes ER stress and activates a signaling pathway called the unfolded protein response (UPR). In certain severe situations, however, the protective mechanisms activated by the UPR are not sufficient to restore normal ER function and cells die by apoptosis.

[Genes]
CWS35_11920: molecular chaperone HtpG [K04079]
CWS35_34565: Hsp20/alpha crystallin family protein [K13993]
